Path2Models BMID000000141015: Aminoacyl-tRNA biosynthesis
Organism: Shewanella sp. (strain MR-4)
23 reactions and 48 genes.
The model assigns no subsystems; reactions are grouped by the KEGG pathway of their KEGG reaction, so a group may be only a fragment of its pathway. Arrows are two-way because the pipeline did not curate directions.

1. selenophosphate:L-seryl-tRNASec selenium transferase, EC 2.9.1.1
   H(+) + phosphate + L-selenocysteinyl-tRNA(Sec) <-> selenophosphate + L-seryl-tRNA(Sec)  (intracellular)
   Genes: Shewmr4_0106 or MetaCyc_GI2N_110_MONOMER or MetaCyc_GI2N_180_MONOMER

2. L-serine:tRNASec ligase (AMP-forming), EC 6.1.1.11
   H(+) + ATP + L-serine + tRNA(Sec) <-> diphosphate(3-) + AMP + L-seryl-tRNA(Sec)  (intracellular)
   Genes: Shewmr4_1967 or MetaCyc_GI2N_2055_MONOMER

3. L-glutamate:tRNA(Glu) ligase (AMP-forming), EC 6.1.1.17, 6.1.1.24
   ATP + L-glutamate + tRNA(Glu) <-> diphosphate(3-) + AMP + L-glutamyl-tRNA(Glu)  (intracellular)
   Genes: Shewmr4_1365 or MetaCyc_GI2N_1425_MONOMER

4. L-Isoleucine:tRNA(Ile) ligase (AMP-forming), EC 6.1.1.5
   H(+) + diphosphate(3-) + AMP + L-isoleucyl-tRNA(Ile) <-> L-isoleucine zwitterion + ATP + tRNA(Ile)  (intracellular)
   Genes: Shewmr4_2957 or MetaCyc_GI2N_3075_MONOMER

5. L-Asparagine:tRNA(Asn) ligase (AMP-forming), EC 6.1.1.22
   H(+) + diphosphate(3-) + AMP + Asn-tRNA(Asn) <-> L-asparagine zwitterion + ATP + tRNA(Asn)  (intracellular)
   Genes: Shewmr4_2128 or MetaCyc_GI2N_2228_MONOMER

6. L-Histidine:tRNA(His) ligase (AMP-forming), EC 6.1.1.21
   H(+) + diphosphate(3-) + AMP + L-histidyl-tRNA(His) <-> L-histidine zwitterion + ATP + tRNA(His)  (intracellular)
   Genes: Shewmr4_1229 or MetaCyc_GI2N_1282_MONOMER

7. L-Phenylalanine:tRNA(Ala) ligase (AMP-forming), EC 6.1.1.20
   H(+) + diphosphate(3-) + AMP + L-phenylalanyl-tRNA(Phe) <-> ATP + tRNA(Phe) + L-phenylalanine  (intracellular)
   Genes: Shewmr4_1808 or Shewmr4_1809 or MetaCyc_GI2N_1893_MONOMER or MetaCyc_GI2N_1894_MONOMER

8. L-Arginine:tRNA(Arg) ligase (AMP-forming), EC 6.1.1.19
   2 H(+) + diphosphate(3-) + AMP + Arg-tRNA(Arg) <-> ATP + L-argininium(1+) + tRNA(Arg)  (intracellular)
   Genes: Shewmr4_3496 or MetaCyc_GI2N_3623_MONOMER

9. L-Glutamine:tRNA(Gln) ligase (AMP-forming), EC 6.1.1.18
   H(+) + diphosphate(3-) + AMP + Gln-tRNA(Gln) <-> ATP + L-glutamine zwitterion + tRNA(Gln)  (intracellular)
   Genes: Shewmr4_2503 or MetaCyc_GI2N_2618_MONOMER

10. L-Cysteine:tRNA(Cys) ligase (AMP-forming), EC 6.1.1.16
   H(+) + ATP + L-cysteine zwitterion + tRNA(Cys) <-> diphosphate(3-) + AMP + L-cysteinyl-tRNA(Cys)  (intracellular)
   Genes: Shewmr4_2498 or MetaCyc_GI2N_2613_MONOMER

11. glycine:tRNA(Gly) ligase (AMP-forming), EC 6.1.1.14
   H(+) + diphosphate(3-) + AMP + glycyl-tRNA(Gly) <-> glycine + ATP + tRNA(Gly)  (intracellular)
   Genes: Shewmr4_0008 or Shewmr4_0009 or MetaCyc_GI2N_8_MONOMER or MetaCyc_GI2N_9_MONOMER

12. L-Aspartate:tRNA(Asp) ligase (AMP-forming), EC 6.1.1.12, 6.1.1.23
   ATP + L-aspartate(1-) + tRNA(Asp) <-> diphosphate(3-) + AMP + L-aspartyl-tRNA(Asn)  (intracellular)
   Genes: Shewmr4_1898 or MetaCyc_GI2N_1984_MONOMER

13. L-Serine:tRNA(Ser) ligase (AMP-forming), EC 6.1.1.11
   H(+) + diphosphate(3-) + AMP + L-seryl-tRNA(Ser) <-> ATP + L-serine + tRNA(Ser)  (intracellular)
   Genes: Shewmr4_1967 or MetaCyc_GI2N_2055_MONOMER

14. L-Methionine:tRNAMet ligase (AMP-forming), EC 6.1.1.10
   H(+) + diphosphate(3-) + AMP + Met-tRNA(Met) <-> ATP + L-methionine zwitterion + tRNA(Met)  (intracellular)
   Genes: Shewmr4_1655 or MetaCyc_GI2N_1739_MONOMER

15. L-Valine:tRNAVal ligase (AMP-forming), EC 6.1.1.9
   H(+) + diphosphate(3-) + AMP + L-valyl-tRNA(Val) <-> L-valine zwitterion + ATP + tRNA(Val)  (intracellular)
   Genes: Shewmr4_1130 or MetaCyc_GI2N_1179_MONOMER

16. L-Alanine:tRNA(Ala) ligase (AMP-forming), EC 6.1.1.7
   H(+) + diphosphate(3-) + AMP + Ala-tRNA(Ala) <-> ATP + L-alanine zwitterion + tRNA(Ala)  (intracellular)
   Genes: Shewmr4_1127 or MetaCyc_GI2N_1168_MONOMER

17. L-Lysine:tRNALys ligase (AMP-forming), EC 6.1.1.6
   H(+) + ATP + L-lysinium(1+) + MNXM95609 <-> diphosphate(3-) + AMP + L-lysyl-tRNA(Lys)  (intracellular)
   Genes: Shewmr4_0827 or MetaCyc_GI2N_856_MONOMER

18. L-Leucine:tRNA(Leu) ligase (AMP-forming), EC 6.1.1.4
   H(+) + diphosphate(3-) + AMP + Leu-tRNA(Leu) <-> L-leucine zwitterion + ATP + tRNA(Leu)  (intracellular)
   Genes: Shewmr4_0997 or MetaCyc_GI2N_1028_MONOMER

19. L-Threonine:tRNA(Thr) ligase (AMP-forming), EC 6.1.1.3
   H(+) + diphosphate(3-) + AMP + L-threonyl-tRNA(Thr) <-> L-threonine zwitterion + ATP + tRNA(Thr)  (intracellular)
   Genes: Shewmr4_1955 or MetaCyc_GI2N_2043_MONOMER

20. L-Tryptophan -tRNA(Trp) ligase (AMP-forming), EC 6.1.1.2
   H(+) + diphosphate(3-) + AMP + L-tryptophyl-tRNA(Trp) <-> ATP + tRNA(Trp) + L-tryptophan zwitterion  (intracellular)
   Genes: Shewmr4_3690 or MetaCyc_GI2N_3825_MONOMER

21. L-Tyrosine:tRNA(Tyr) ligase (AMP-forming), EC 6.1.1.1
   H(+) + diphosphate(3-) + AMP + L-tyrosyl-tRNA(Tyr) <-> ATP + L-tyrosine zwitterion + tRNA(Tyr)  (intracellular)
   Genes: Shewmr4_2880 or MetaCyc_GI2N_2997_MONOMER

22. L-proline:tRNA(Pro) ligase (AMP-forming), EC 6.1.1.15
   H(+) + diphosphate(3-) + AMP + L-prolyl-tRNA(Pro) <-> L-proline + ATP + tRNA(Pro)  (intracellular)
   Genes: Shewmr4_1345 or MetaCyc_GI2N_1399_MONOMER

23. 10-Formyltetrahydrofolate:L-methionyl-tRNA N-formyltransferase, EC 2.1.2.9
   (6S)-5,6,7,8-tetrahydrofolate + N-formylmethionyl-tRNA(fMet) <-> 10-formyltetrahydrofolate(2-) + Met-tRNA(Met)  (intracellular)
   Genes: Shewmr4_0028